Purine synthesis in Helicobacter pylori HUP B14
Subsystem of AGORA2 Helicobacter pylori HUP B14, a genome-scale metabolic model of Helicobacter pylori HUP B14, version 2.01. It holds 11 reactions and 6 genes.
Reactions are grouped by the subsystem they have in other AGORA2 strains.

1. adenylsuccinate lyase (ADSL1r), EC 4.3.2.2
   N6-(1,2-Dicarboxyethyl)-AMP ⇌ AMP + Fumarate  (cytoplasm)
   Genes: WP_000893849.1 or HPB14_RS05220 or WP_000893849.1 or HPB14_RS05220

2. adenylosuccinate lyase (ADSL2r), EC 4.3.2.2
   (S)-2-[5-Amino-1-(5-phospho-D-ribosyl)imidazole-4-carboxamido]succinate ⇌ 5-Amino-1-(5-Phospho-D-ribosyl)imidazole-4-carboxamide + Fumarate  (cytoplasm)
   Genes: HPB14_RS05220 or WP_000893849.1 or HPB14_RS05220 or WP_000893849.1

3. Phosphoribosylaminoimidazolecarboxamide Formyltransferase (AICART), EC 2.1.2.3
   10-Formyltetrahydrofolate + 5-Amino-1-(5-Phospho-D-ribosyl)imidazole-4-carboxamide ⇌ 5-Formamido-1-(5-phospho-D-ribosyl)imidazole-4-carboxamide + 5,6,7,8-Tetrahydrofolate  (cytoplasm)

4. IMP Cyclohydrolase (IMPC), EC 2.1.2.3, 3.5.4.10
   H2O + IMP ⇌ 5-Formamido-1-(5-phospho-D-ribosyl)imidazole-4-carboxamide  (cytoplasm)

5. Glutamine Phosphoribosyldiphosphate Amidotransferase (GLUPRT), EC 2.4.2.14
   L-glutamine + H2O + 5-Phospho-alpha-D-ribose 1-diphosphate → L-glutamate + Diphosphate + 5-Phospho-beta-D-ribosylamine  (cytoplasm)
   Genes: HPB14_RS06150 or WP_000651796.1

6. phosphoribosylglycinamide synthetase (PRAGS), EC 6.3.4.13
   ATP + Glycine + 5-Phospho-beta-D-ribosylamine → ADP + N1-(5-Phospho-D-ribosyl)glycinamide + H+ + phosphate  (cytoplasm)
   Genes: 1163743.3.1190.peg

7. phosphoribosylglycinamide formyltransferase, irreversible (GARFTi), EC 2.1.2.2
   10-Formyltetrahydrofolate + N1-(5-Phospho-D-ribosyl)glycinamide → N2-Formyl-N1-(5-phospho-D-ribosyl)glycinamide + H+ + 5,6,7,8-Tetrahydrofolate  (cytoplasm)

8. Phosphoribosylformylglycinamidine Synthase (PRFGS), EC 6.3.5.3
   ATP + N2-Formyl-N1-(5-phospho-D-ribosyl)glycinamide + L-glutamine + H2O → ADP + 2-(Formamido)-N1-(5-phospho-D-ribosyl)acetamidine + L-glutamate + H+ + phosphate  (cytoplasm)

9. phosphoribosylaminoimidazole synthase (PRAIS), EC 6.3.3.1
   ATP + 2-(Formamido)-N1-(5-phospho-D-ribosyl)acetamidine → ADP + 5-amino-1-(5-phospho-D-ribosyl)imidazole + 2 H+ + phosphate  (cytoplasm)
   Genes: 1163743.3.1073_11.peg

10. Phosphoribosylaminoimidazole carboxylase (AIRC4), EC 4.1.1.21
   5-amino-1-(5-phospho-D-ribosyl)imidazole + ATP + Bicarbonate → 5-amino-1-(5-phospho-D-ribosyl)imidazole-4-carboxylate + ADP + H+ + phosphate  (cytoplasm)

11. phosphoribosylaminoimidazolesuccinocarboxamide synthase (PRASCSi), EC 6.3.2.6
   5-amino-1-(5-phospho-D-ribosyl)imidazole-4-carboxylate + L-aspartate + ATP → (S)-2-[5-Amino-1-(5-phospho-D-ribosyl)imidazole-4-carboxamido]succinate + ADP + H+ + phosphate  (cytoplasm)

Genes: WP_000893849.1, HPB14_RS05220, HPB14_RS06150, WP_000651796.1, 1163743.3.1190.peg, 1163743.3.1073_11.peg